AGORA2 Salmonella enterica subsp enterica serovar Enteritidis str 642044 4 1: Inositol phosphate metabolism
Organism: Salmonella enterica subsp enterica serovar Enteritidis str 642044 4 1
12 reactions and 13 genes.

- D-2,3-Diketo 4-deoxy-epi-inositol + H2O → 5-Deoxy glucuronic acid + H+ in the cytosol. D-2,3-Dikety 4-deoxy-epi-inisitol dehydratase (EC 3.7.1.22), encoded by SEEE4441_RS39135.
- H2O + 1-phosphatidyl-1D-myo-inositol 3,4-bisphosphate(5-) → 1-phosphatidyl-1D-myo-inositol 3-phosphate(3-) + phosphate in the cytosol. 1-Phosphatidyl-1D-Myo-Inositol-3, 4-Bisphosphate 4-Phosphohydrolase (EC 3.1.3.66), encoded by SEEE4441_RS31715.
- H2O + 1-phosphatidyl-1D-myo-inositol 3,4-bisphosphate(5-) → 1-phosphatidyl-1D-myo-inositol 4-phosphate(3-) + phosphate in the cytosol. Phosphatidylinositol-3, 4, 5-Trisphosphate 3-Phosphatase (EC 3.1.3.67), encoded by WP_000106848.1.
- ATP + 1-phosphatidyl-1D-myo-inositol 4-phosphate(3-) ⇌ ADP + H+ + phosphatidylinositol 4,5-bisphosphate in the cytosol. ATP:1-phosphatidyl-1D-myo-inositol-4-phosphate 5-phosphotransferase, encoded by WP_000818621.1 or WP_000983569.1.
- H2O + 1-phosphatidyl-1D-myo-inositol 3,4,5-trisphosphate(7-) ⇌ phosphatidylinositol 4,5-bisphosphate + phosphate in the cytosol. Phosphatidylinositol-3,4,5-trisphosphate 3-phosphohydrolase, encoded by WP_000948786.1.
- H2O + 1D-myo-Inositol 1,3-bisphosphate → 1D-myo-inositol 1-phosphate(2-) + phosphate in the cytosol. Inositol-1, 3-Bisphosphate 3-Phosphatase (EC 3.1.3.64), encoded by WP_000106848.1.
- H2O + 1D-myo-inositol 1-phosphate(2-) → myo-inositol + phosphate in the cytosol. Myo-Inositol 1-Phosphatase (EC 3.1.3.25), encoded by SEEE4441_RS25285.
- ATP + 1D-myo-inositol 1,4,5-trisphosphate(6-) → ADP + H+ + 1D-myo-inositol 1,3,4,5-tetrakisphosphate(8-) in the cytosol. Inositol-1, 4, 5-Trisphosphate 3-Kinase, encoded by SEEE4441_RS36780 or WP_000561676.1.
- H2O + 1D-myo-Inositol 3,4-bisphosphate → 1D-myo-inositol 3-phosphate(2-) + phosphate in the cytosol. Inositol-3, 4-Bisphosphate 4-Phosphatase (EC 3.1.3.66), encoded by SEEE4441_RS31715.
- H2O + 1D-myo-inositol 3-phosphate(2-) → myo-inositol + phosphate in the cytosol. Myo-Inositol 3-Phosphatase (EC 3.1.3.25), encoded by SEEE4441_RS25285.
- H2O + 1D-myo-inositol 4-phosphate(2-) → myo-inositol + phosphate in the cytosol. Myo-Inositol 4-Phosphatase (EC 3.1.3.25), encoded by SEEE4441_RS25285.
- H2O + myo-inositol hexakisphosphate(12-) ⇌ myo-inositol 1,3,4,5,6-pentakisphosphate(10-) + phosphate in the cytosol. myo-Inositol-hexakisphosphate 6-phosphohydrolase, encoded by SEEE4441_RS46865 or SEEE4441_RS38305 or WP_001132983.1 or SEEE4441_RS30950.